iJL197 (jclachance/iJL208): genome-scale metabolic model of an organism or community that the file does not name
File iJL208_2018_12_14_23:11:58.json in the GitHub repository jclachance/iJL208.

The model has 362 reactions, 348 metabolites and 201 genes. Metabolites by compartment: cytosol 264, extracellular space 84.

Subsystems (reactions, genes):
- Extracellular exchange: 83, 0
- Transport: 64, 42
- Nucleotide Salvage Pathway: 62, 31
- tRNA Charging: 22, 26
- Membrane Lipid Metabolism: 17, 13
- Amino acid salvage: 17, 7
- Cofactor and Prosthetic Group Biosynthesis: 16, 14
- Inorganic Ion Transport and Metabolism: 14, 11
- Glycolysis/Gluconeogenesis: 12, 15
- Alternate Carbon Metabolism: 11, 13
- Cell Enveloppe Biosynthesis: 10, 4
- Glycerophospholipid Metabolism: 5, 4
- Folate Metabolism: 5, 3
- Reactions with no subsystem: 5, 1
- Pentose Phosphate Pathway: 5, 5
- Intracellular demand: 4, 0
- Oxydoreduction balance: 4, 3
- Pyruvate Metabolism: 3, 3
- Biomass and maintenance functions: 1, 0
- Energy Metabolism: 1, 8
- Sulfur Metabolism: 1, 1

Biomass reaction Biomass objective function: 0.501149 L-Alanyl-tRNA(Ala) + 0.10969 L-Arginyl-tRNA(Arg) + 0.237151 L-Asparaginyl-tRNA(Asn) + 0.215942 L-Aspartyl-tRNA(Asp) + 0.264309 ATP + 0.0207928 Calcium + 0.0235053 Chloride + 0.0141403 Co2+ + 0.100758 CTP + 0.0131139 Cu2+ + 0.0225456 L-Cysteinyl-tRNA(Cys) + 0.0181164 dATP + 0.00726675 dCTP + 0.00638056 dGTP + 0.018655 dTTP + 0.286069 L-Glutamyl-tRNA(Glu) + 0.524201 Glycyl-tRNA(Gly) + 0.116568 GTP + 0.0462917 L-Histidyl-tRNA(His) + 0.349182 L-Isoleucyl-tRNA(Ile) + 0.0213138 potassium + 0.33252 L-Leucyl-tRNA(Leu) + 0.373455 L-Lysine-tRNA (Lys) + 0.0884883 L-Methionyl-tRNA (Met) + 0.0342865 magnesium + 0.0151686 Mn2+ + 0.00521037 Molybdate + 0.036248 Sodium + 0.0461976 Ammonium + 0.0141981 Nickel + 0.11983 L-Phenylalanyl-tRNA(Phe) + 0.137718 L-Prolyl-tRNA(Pro) + 0.303266 L-Seryl-tRNA(Ser) + 0.266496 L-Threonyl-tRNA(Thr) + 0.0167442 L-Tryptophanyl-tRNA(Trp) + 0.0821225 L-Tyrosyl-tRNA(Tyr) + 0.211314 UTP + 0.331687 L-Valyl-tRNA(Val) + 0.0127403 Zinc => 0.0504187 Diphosphate + 0.501149 tRNA(Ala) + 0.10969 tRNA(Arg) + 0.237151 tRNA(Asn) + 0.215942 tRNA(Asp) + 0.0225456 tRNA(Cys) + 0.286069 tRNA (Glu) + 0.524201 tRNA(Gly) + 0.0462917 tRNA(His) + 0.349182 tRNA(Ile) + 0.33252 tRNA(Leu) + 0.373455 tRNA(Lys) + 0.0884883 tRNA(Met) + 0.11983 tRNA(Phe) + 0.137718 tRNA(Pro) + 0.303266 tRNA(Ser) + 0.266496 tRNA(Thr) + 0.0167442 tRNA(Trp) + 0.0821225 tRNA(Tyr) + 0.331687 tRNA(Val)

Biomass reaction Biomass objective function: 0.501149 L-Alanyl-tRNA(Ala) + 0.10969 L-Arginyl-tRNA(Arg) + 0.237151 L-Asparaginyl-tRNA(Asn) + 0.215942 L-Aspartyl-tRNA(Asp) + 0.264309 ATP + 0.100758 CTP + 0.0225456 L-Cysteinyl-tRNA(Cys) + 0.0181164 dATP + 0.00726675 dCTP + 0.00638056 dGTP + 0.018655 dTTP + 0.286069 L-Glutamyl-tRNA(Glu) + 0.524201 Glycyl-tRNA(Gly) + 0.116568 GTP + 0.0462917 L-Histidyl-tRNA(His) + 0.349182 L-Isoleucyl-tRNA(Ile) + 0.33252 L-Leucyl-tRNA(Leu) + 0.373455 L-Lysine-tRNA (Lys) + 0.0884883 L-Methionyl-tRNA (Met) + 0.11983 L-Phenylalanyl-tRNA(Phe) + 0.137718 L-Prolyl-tRNA(Pro) + 0.303266 L-Seryl-tRNA(Ser) + 0.266496 L-Threonyl-tRNA(Thr) + 0.0167442 L-Tryptophanyl-tRNA(Trp) + 0.0821225 L-Tyrosyl-tRNA(Tyr) + 0.211314 UTP + 0.331687 L-Valyl-tRNA(Val) => 0.692949 Diphosphate + 0.501149 tRNA(Ala) + 0.10969 tRNA(Arg) + 0.237151 tRNA(Asn) + 0.215942 tRNA(Asp) + 0.0225456 tRNA(Cys) + 0.286069 tRNA (Glu) + 0.524201 tRNA(Gly) + 0.0462917 tRNA(His) + 0.349182 tRNA(Ile) + 0.33252 tRNA(Leu) + 0.373455 tRNA(Lys) + 0.0884883 tRNA(Met) + 0.11983 tRNA(Phe) + 0.137718 tRNA(Pro) + 0.303266 tRNA(Ser) + 0.266496 tRNA(Thr) + 0.0167442 tRNA(Trp) + 0.0821225 tRNA(Tyr) + 0.331687 tRNA(Val)